One subsystem of Model Exported from COBRA Toolbox (Rimmi-K/chkn26), a genome-scale metabolic model of an organism or community that the file does not name: 62 reactions and 35 genes.

- Water + Digalactosylceramide → D-Galactose + D-galactosyl-N-acylsphingosine in the unknownCompartment4. galactosidase, alpha (EC 3.2.1.22), encoded by 422188.
- Water + psychosine(1+) ⇌ D-Galactose + sphingosine(1+) in the unknownCompartment4. RE2717 (EC 3.2.1.46), encoded by 423394.
- Water + D-galactosyl-N-acylsphingosine → D-Galactose + N-acylsphingosine in the unknownCompartment4. Galactocerebrosidase (EC 3.2.1.46), encoded by 423394.
- Water + N-acylsphingosine → R total + sphingosine(1+) in the unknownCompartment4. N-acylsphingosine amidohydrolase, lysosomal (EC 3.5.1.23), encoded by 427727.
- Water + sulfatide galactocerebroside → proton + sulfate + D-galactosyl-N-acylsphingosine in the unknownCompartment4. Arylsulfatase A (EC 3.1.6.8), encoded by 426863.
- Nicotinamide adenine dinucleotide phosphate + dihydroceramide → proton + Nicotinamide adenine dinucleotide phosphate - reduced + N-acylsphingosine in the unknownCompartment8. dihydroceramide desaturase, ER (EC 1.14.18.5, 1.14.19.17), encoded by 421327 or 423454.
- Water + N-acylsphingosine → R total + sphingosine(1+) in the unknownCompartment8. N-acylsphingosine amidohydrolase, ER (EC 3.5.1.23), encoded by 420088.
- Phosphatidylcholine + N-acylsphingosine → diglyceride + sphingomyelin betaine in the unknownCompartment8. Sphingomyelin synthase (gallus gallus), golgi apparatus (EC 2.7.8.27), encoded by 422929.
- Water + sphingomyelin betaine → proton + choline phosphate(1-) + N-acylsphingosine in the unknownCompartment8. sphingomyelin phosphodiesterase 3, neutral membrane (neutral sphingomyelinase II) (EC 3.1.4.12), encoded by 416942.
- Flavin adenine dinucleotide oxidized + dihydroceramide → Flavin adenine dinucleotide reduced + N-acylsphingosine in the unknownCompartment8. dihydroceramide desaturase, ER (EC 1.14.18.5, 1.14.19.17), encoded by 421327 or 423454.
- (2R,3S,4R,5R)-5-(6-amino-9H-purin-9-yl)-4-hydroxy-2-({[(sulfonatooxy)phosphinato]oxy}methyl)oxolan-3-yl phosphate + Digalactosylceramide → proton + adenosine 3,5-bismonophosphate(4-) + Digalactosylceramidesulfate in the unknownCompartment3. Galactosylceramide sulfotransferase (EC 2.8.2.11), encoded by 417006.
- Water + galactosyl glucosyl ceramide → D-Galactose + D-glucosyl-N-acylsphingosine in the unknownCompartment4. Beta-galactosidase (EC 3.2.1.23), encoded by 420720.
- Water + D-glucosyl-N-acylsphingosine → D-glucose + N-acylsphingosine in the unknownCompartment4. Glucosylceramidase (EC 3.2.1.45), encoded by 107050229.
- proton + UDP + beta GalNAc globoside → UDP-N-acetyl-D-galactosamine(2-) + globoside in the unknownCompartment4. N-acetylgalactosaminidase, beta-, no gene assigned.
- proton + UDP + alpha GalNAc globoside → UDP-N-acetyl-D-galactosamine(2-) + globoside in the unknownCompartment4. N-acetylgalactosaminidase, alpha- (EC 3.2.1.49), encoded by 396547.
- proton + Palmitoyl-CoA (n-C16:0CoA) + L-serine → carbon dioxide + Coenzyme A + (2S)-1-hydroxy-3-oxooctadecan-2-aminium in the unknownCompartment8. serine C-palmitoyltransferase, ER (EC 2.3.1.50), encoded by 426145 and 423379 and 768538.
- proton + Nicotinamide adenine dinucleotide phosphate - reduced + (2S)-1-hydroxy-3-oxooctadecan-2-aminium → Nicotinamide adenine dinucleotide phosphate + sphinganine(1+) in the unknownCompartment8. 3-Dehydrosphinganine reductase, ER (EC 1.1.1.102), encoded by 420902.
- (2S,3R)-2-azaniumyl-3-hydroxyoctadecyl phosphate → O-phosphonatoethanaminium(1-) + hexadecanal in the unknownCompartment8. Sphingosine-1-phosphate lyase 1 (EC 4.1.2.27), encoded by 423714.
- Water + sphingosine 1-phosphate(1-) → proton + Hexadecanoate (n-C16:0) + O-phosphonatoethanaminium(1-) in the unknownCompartment8. Sphingosine-1-phosphate lyase (EC 4.1.2.27), encoded by 423714.
- CMP-N-acetyl-beta-neuraminate(2-) + galactosylgloboside → proton + CMP + sialyl galactosylgloboside in the unknownCompartment3. Beta-galactoside alpha-2,3-sialyltransferase, Golgi apparatus (EC 2.4.99.4), encoded by 395139.
- CMP-N-acetyl-beta-neuraminate(2-) + sialyl galactosylgloboside → proton + CMP + sialyl (1,3) sialyl (2,6) galactosylgloboside in the unknownCompartment3. Alpha-N-acetylgalactosaminide alpha-2,6-sialyltransferase 2 (EC 2.4.99.-), encoded by 396159.
- CMP-N-acetyl-beta-neuraminate(2-) + sialyl galactosylgloboside → proton + CMP + sialyl (2,3) sialyl (2,6) galactosylgloboside in the unknownCompartment3. Alpha-N-acetylgalactosaminide alpha-2,6-sialyltransferase 2 (EC 2.4.99.-), encoded by 396159.
- CMP-N-acetyl-beta-neuraminate(2-) + galactosyl glucosyl ceramide → proton + CMP + alpha-N-acetylneuraminosyl-(2->3)-beta-D-galactosyl-(1->4)-beta-D-glucosylceramide(1-) in the unknownCompartment3. Lactosylceramide alpha-2,3-sialyltransferase, Golgi apparatus (EC 2.4.99.9), encoded by 407775.
- Water + sphingomyelin betaine → proton + N-acylsphingosine + choline phosphate(1-) in the unknownCompartment4. sphingomyelin phosphodiesterase 3, neutral membrane (neutral sphingomyelinase II) (EC 3.1.4.12), encoded by 419077.
- Water + sphingosylphosphorylcholine → proton + choline phosphate(1-) + sphingosine(1+) in the unknownCompartment9. sphingomyelinase, membrane (EC 3.1.4.12), encoded by 770663 or 419077.
- ATP + sphingosine(1+) → ADP + proton + sphingosine 1-phosphate(1-) in the cytosol. sphingosine kinase 2 (EC 2.7.1.91), encoded by 427803.
- sphingosine 1-phosphate(1-) → O-phosphonatoethanaminium(1-) + Hexadecenal in the cytosol. sphinganine-1-phosphate palmitaldehyde-lyase Sphingolipid metabolism EC:4.1.2.27, encoded by 423714.
- CMP-N-acetyl-beta-neuraminate(2-) + GA2 → proton + CMP + GM2alpha in the unknownCompartment3. Alpha-N-acetylgalactosaminide alpha-2,6-sialyltransferase 2 (EC 2.4.99.-), encoded by 396159.
- CMP-N-acetyl-beta-neuraminate(2-) + GM1alpha → proton + CMP + GD1beta in the unknownCompartment3. Alpha-N-acetylgalactosaminide alpha-2,6-sialyltransferase 2 (EC 2.4.99.-), encoded by 396159.
- CMP-N-acetyl-beta-neuraminate(2-) + N-acetylneuraminosyl-D-galactosyl-N-acetyl-D-galactosaminyl-(N-acetylneuraminosyl)-D-galactosyl-D-glucosylceramide dianion → proton + CMP + GT1aalpha in the unknownCompartment3. Alpha-N-acetylgalactosaminide alpha-2,6-sialyltransferase 2 (EC 2.4.99.-), encoded by 396159.
- CMP-N-acetyl-beta-neuraminate(2-) + GT1aalpha → proton + CMP + GQ1balpha in the unknownCompartment3. Alpha-N-acetylgalactosaminide alpha-2,6-sialyltransferase 2 (EC 2.4.99.-), encoded by 396159.
- CMP-N-acetyl-beta-neuraminate(2-) + GT1c → proton + CMP + GQ1c in the unknownCompartment3. Alpha-N-acetylgalactosaminide alpha-2,6-sialyltransferase 2 (EC 2.4.99.-), encoded by 396159.
- CMP-N-acetyl-beta-neuraminate(2-) + GQ1c → proton + CMP + GP1c in the unknownCompartment3. Alpha-N-acetylgalactosaminide alpha-2,6-sialyltransferase 2 (EC 2.4.99.-), encoded by 396159.
- Water + Digalactosylceramide → D-galactosyl-N-acylsphingosine + D-Galactose in the unknownCompartment3. galactosidase, alpha, golgi apparatus (EC 3.2.1.22), encoded by 422188.
- (2R,3S,4R,5R)-5-(6-amino-9H-purin-9-yl)-4-hydroxy-2-({[(sulfonatooxy)phosphinato]oxy}methyl)oxolan-3-yl phosphate + D-galactosyl-N-acylsphingosine → proton + adenosine 3,5-bismonophosphate(4-) + sulfatide galactocerebroside in the unknownCompartment3. Galactosylceramide sulfotransferase (EC 2.8.2.11), encoded by 417006.
- Water + Digalactosylceramide → D-galactosyl-N-acylsphingosine + D-Galactose in the unknownCompartment9. galactosidase, alpha, membrane (EC 3.2.1.22), encoded by 422188.
- Water + sulfatide galactocerebroside → proton + D-galactosyl-N-acylsphingosine + sulfate in the unknownCompartment2. Arylsulfatase A, extracellular (EC 3.1.6.8), encoded by 426863.
- Water + sphingomyelin betaine → proton + N-acylsphingosine + choline phosphate(1-) in the unknownCompartment7. sphingomyelin phosphodiesterase 3, neutral membrane (neutral sphingomyelinase II) (EC 3.1.4.12), encoded by 419077.
- Water + sphingomyelin betaine → proton + choline phosphate(1-) + N-acylsphingosine in the unknownCompartment2. sphingomyelin phosphodiesterase 3, neutral membrane (neutral sphingomyelinase II) (EC 3.1.4.12), encoded by 419077.
- Water + N-acylsphingosine → R total + sphingosine(1+) in the unknownCompartment2. N-acylsphingosine amidohydrolase, extracellular (EC 3.5.1.23), encoded by 423679.
- CMP-N-acetyl-beta-neuraminate(2-) + sialyl galactosylgloboside → proton + CMP + sialyl (1,3) sialyl (2,6) galactosylgloboside in the unknownCompartment2. Alpha-N-acetylgalactosaminide alpha-2,6-sialyltransferase 2, extracellular (EC 2.4.99.-), encoded by 422075.
- CMP-N-acetyl-beta-neuraminate(2-) + sialyl galactosylgloboside → proton + CMP + sialyl (2,3) sialyl (2,6) galactosylgloboside in the unknownCompartment2. Alpha-N-acetylgalactosaminide alpha-2,6-sialyltransferase 2, extracellular (EC 2.4.99.-), encoded by 422075.
- CMP-N-acetyl-beta-neuraminate(2-) + GA2 → proton + CMP + GM2alpha in the unknownCompartment2. Alpha-N-acetylgalactosaminide alpha-2,6-sialyltransferase 2, extracellular (EC 2.4.99.-), encoded by 422075.
- CMP-N-acetyl-beta-neuraminate(2-) + GM1alpha → proton + CMP + GD1beta in the unknownCompartment2. Alpha-N-acetylgalactosaminide alpha-2,6-sialyltransferase 2, extracellular (EC 2.4.99.-), encoded by 422075.
- CMP-N-acetyl-beta-neuraminate(2-) + N-acetylneuraminosyl-D-galactosyl-N-acetyl-D-galactosaminyl-(N-acetylneuraminosyl)-D-galactosyl-D-glucosylceramide dianion → proton + CMP + GT1aalpha in the unknownCompartment2. Alpha-N-acetylgalactosaminide alpha-2,6-sialyltransferase 2, extracellular (EC 2.4.99.-), encoded by 422075.
- CMP-N-acetyl-beta-neuraminate(2-) + GT1aalpha → proton + CMP + GQ1balpha in the unknownCompartment2. Alpha-N-acetylgalactosaminide alpha-2,6-sialyltransferase 2, extracellular (EC 2.4.99.-), encoded by 422075.
- CMP-N-acetyl-beta-neuraminate(2-) + GT1c → proton + CMP + GQ1c in the unknownCompartment2. Alpha-N-acetylgalactosaminide alpha-2,6-sialyltransferase 2, extracellular (EC 2.4.99.-), encoded by 422075.
- CMP-N-acetyl-beta-neuraminate(2-) + GQ1c → proton + CMP + GP1c in the unknownCompartment2. Alpha-N-acetylgalactosaminide alpha-2,6-sialyltransferase 2, extracellular (EC 2.4.99.-), encoded by 422075.
- proton + Palmitoyl-CoA (n-C16:0CoA) + L-serine → carbon dioxide + Coenzyme A + (2S)-1-hydroxy-3-oxooctadecan-2-aminium in the cytosol. serine C-palmitoyltransferase (EC 2.3.1.50), encoded by 378907.
- proton + Nicotinamide adenine dinucleotide phosphate - reduced + (2S)-1-hydroxy-3-oxooctadecan-2-aminium → Nicotinamide adenine dinucleotide phosphate + sphinganine(1+) in the cytosol. 3-Dehydrosphinganine reductase (EC 1.1.1.102), encoded by 420902.
- R total Coenzyme A + sphinganine(1+) → proton + Coenzyme A + dihydroceramide in the cytosol. dihydrosphingosine N-acyltransferase, no gene assigned.
- proton + Nicotinamide adenine dinucleotide - reduced + O2 + dihydroceramide → 2 Water + Nicotinamide adenine dinucleotide + N-acylsphingosine in the cytosol. RE2675, no gene assigned.
- Phosphatidylcholine + N-acylsphingosine → diglyceride + sphingomyelin betaine in the cytosol. Sphingomyelin synthase (gallus gallus), no gene assigned.
- Water + sphingomyelin betaine → R total + sphingosylphosphorylcholine in the cytosol. sphingomyelin deacylase, no gene assigned.
- ATP + sphinganine(1+) → ADP + proton + (2S,3R)-2-azaniumyl-3-hydroxyoctadecyl phosphate in the cytosol. sphingolipid long chain base kinase (sphinganine) (EC 2.7.1.91), encoded by 427803.
- Water + (2S,3R)-2-azaniumyl-3-hydroxyoctadecyl phosphate → hydrogenphosphate + sphinganine(1+) in the cytosol. 3-sn-phosphatidate phosphohydrolase Sphingolipid metabolism EC:3.1.3.4, encoded by 427138 or 100858471 or 424666.
- Water + D-glucosyl-N-acylsphingosine → D-glucose + N-acylsphingosine in the unknownCompartment9. Glucosylceramidase (EC 3.2.1.45), encoded by 100859407.
- UDPglucose + N-acylsphingosine → proton + UDP + D-glucosyl-N-acylsphingosine in the unknownCompartment9. Ceramide glucosyltransferase, membrane (EC 2.4.1.80), encoded by 427335.
- N-acylsphingosine + Phosphatidylcholine → diglyceride + sphingomyelin betaine in the unknownCompartment9. Sphingomyelin synthase (gallus gallus), golgi apparatus (EC 2.7.8.27), encoded by 422929.
- Water + sphingomyelin betaine → proton + N-acylsphingosine + choline phosphate(1-) in the unknownCompartment3. sphingomyelin phosphodiesterase 3, neutral membrane (neutral sphingomyelinase II) (EC 3.1.4.12), encoded by 426249 and 415619.
- Phosphatidylcholine + N-acylsphingosine → sphingomyelin betaine + diglyceride in the unknownCompartment3. Sphingomyelin synthase (gallus gallus), golgi apparatus (EC 2.7.8.27), encoded by 378907 or 422929.
- Water + N-acylsphingosine → R total + sphingosine(1+) in the unknownCompartment3. N-acylsphingosine amidohydrolase, golgi apparatus (EC 3.5.1.23), encoded by 427235.

Genes: 422188, 420902, 426863, 427727, 421327, 423454, 417006, 423394, 100859407, 107050229, 420720, 396547, 426145, 423379, 768538, 423714, 395139, 407775, 427803, 426249, 415619, 419077, 770663, 378907, 422929, 396159, 427335, 427138, 100858471, 424666, 420088, 423679, 427235, 416942, 422075

Subsystem: Sphingolipid metabolism